# Tryptophan metabolism - Hydrogenophaga sp. YM1
KEGG pathway hyy00380
Organism: Hydrogenophaga sp. YM1 (Prokaryotes > Bacteria > Betaproteobacteria > Hydrogenophaga)
Projected from a reference pathway through KEGG orthologs, so not all of it need apply to this organism.
Class: Metabolism > Amino acid metabolism

## Tryptophan metabolism, tryptophan => kynurenine => 2-aminomuconate (module M00038, partly present)
1. L-Tryptophan => L-Formylkynurenine. L-Tryptophan + Oxygen <=> L-Formylkynurenine (R00678, EC 1.13.11.11). Catalysed by tryptophan 2,3-dioxygenase: kynA (JNX00_15660).
2. L-Formylkynurenine => L-Kynurenine. L-Formylkynurenine + H2O <=> Formate + L-Kynurenine (R01959, EC 3.5.1.9). Catalysed by arylformamidase: kynB (JNX00_15650).
3. L-Kynurenine => 3-Hydroxy-L-kynurenine. Reaction R01960. No gene is listed for this step.
4. 3-Hydroxy-L-kynurenine => 3-Hydroxyanthranilate. 3-Hydroxy-L-kynurenine + H2O <=> 3-Hydroxyanthranilate + L-Alanine (R02668, EC 3.7.1.3). Catalysed by kynureninase: kynU (JNX00_15655).
5. 3-Hydroxyanthranilate => 2-Amino-3-carboxymuconate semialdehyde. Reaction R02665. No gene is listed for this step.
6. 2-Amino-3-carboxymuconate semialdehyde => 2-Aminomuconate semialdehyde. 2-Amino-3-carboxymuconate semialdehyde <=> 2-Aminomuconate semialdehyde + CO2 (R04323, EC 4.1.1.45). Catalysed by aminocarboxymuconate-semialdehyde decarboxylase: JNX00_17690.
7. 2-Aminomuconate semialdehyde => 2-Aminomuconate. Reaction R03889. No gene is listed for this step.

## Further reactions
3-Hydroxyanthranilate => Cinnavalininate. 2 3-Hydroxyanthranilate + 4 Oxygen <=> Cinnavalininate + 2 Superoxide + 2 Hydrogen peroxide + 2 H+ (R02670, EC 1.11.1.21, 1.11.1.6). Catalysed by catalase: JNX00_13285; catalase-peroxidase: katG (JNX00_02565).
Indole-3-acetaldehyde => Indole-3-acetate. Indole-3-acetaldehyde + NAD+ + H2O <=> Indole-3-acetate + NADH + H+ (R02678, EC 1.2.1.3). Catalysed by aldehyde dehydrogenase (NAD+): JNX00_01630, JNX00_09625.
(Indol-3-yl)acetamide => Indole-3-acetate. (Indol-3-yl)acetamide + H2O <=> Indole-3-acetate + Ammonia (R03096, EC 3.5.1.4, 3.5.1.-). Catalysed by amidase: JNX00_00165, JNX00_03740, JNX00_07030, JNX00_08135; indoleacetamide hydrolase: iaaH (JNX00_21395).
L-Formylkynurenine => Formylanthranilate. L-Formylkynurenine + H2O <=> Formylanthranilate + L-Alanine (R03936, EC 3.7.1.3). Catalysed by kynureninase: kynU.
Formylanthranilate => Anthranilate. Formylanthranilate + H2O <=> Formate + Anthranilate (R00988, EC 3.5.1.9). Catalysed by arylformamidase: kynB.
L-Kynurenine => Anthranilate. L-Kynurenine + H2O <=> Anthranilate + L-Alanine (R00987, EC 3.7.1.3). Catalysed by kynureninase: kynU.
2-Oxoadipate => Glutaryl-CoA. 2-Oxoadipate + CoA + NAD+ <=> Glutaryl-CoA + CO2 + NADH + H+ (R01933, EC 1.2.1.-). Catalysed by dihydrolipoyl dehydrogenase: lpdA (JNX00_13625), lpdA (JNX00_13735); 2-oxoglutarate dehydrogenase E2 component (dihydrolipoamide succinyltransferase): odhB (JNX00_13630).
Glutaryl-CoA => Crotonoyl-CoA. Glutaryl-CoA + Electron-transferring flavoprotein <=> Crotonoyl-CoA + Reduced electron-transferring flavoprotein + CO2 (R02488, EC 1.3.8.6). Catalysed by glutaryl-CoA dehydrogenase: JNX00_06380.
Crotonoyl-CoA => (S)-3-Hydroxybutanoyl-CoA. (S)-3-Hydroxybutanoyl-CoA <=> Crotonoyl-CoA + H2O (R03026, EC 4.2.1.17). Catalysed by enoyl-CoA hydratase: JNX00_17030, JNX00_17780; 3-hydroxyacyl-CoA dehydrogenase / enoyl-CoA hydratase / 3-hydroxybutyryl-CoA epimerase: JNX00_13425.
(S)-3-Hydroxybutanoyl-CoA => Acetoacetyl-CoA. (S)-3-Hydroxybutanoyl-CoA + NAD+ <=> Acetoacetyl-CoA + NADH + H+ (R01975, EC 1.1.1.35). Catalysed by 3-hydroxyacyl-CoA dehydrogenase / enoyl-CoA hydratase / 3-hydroxybutyryl-CoA epimerase: JNX00_13425.
Acetoacetyl-CoA => Acetyl-CoA. 2 Acetyl-CoA <=> CoA + Acetoacetyl-CoA (R00238, EC 2.3.1.9). Catalysed by acetyl-CoA C-acetyltransferase: JNX00_02810, JNX00_07775, JNX00_12765, JNX00_13420, JNX00_14880, JNX00_20370, JNX00_20620, JNX00_20680.
5-Hydroxy-N-formylkynurenine => 5-Hydroxykynurenine. 5-Hydroxy-N-formylkynurenine + H2O <=> 5-Hydroxykynurenine + Formate (R04911, EC 3.5.1.9). Catalysed by arylformamidase: kynB.
5-Hydroxyindoleacetaldehyde => 5-Hydroxyindoleacetate. 5-Hydroxyindoleacetaldehyde + NAD+ + H2O <=> 5-Hydroxyindoleacetate + H+ + NADH (R04903, EC 1.2.1.3). Catalysed by aldehyde dehydrogenase (NAD+): JNX00_01630, JNX00_09625.

## Compounds on the reference map, across all species
Acetyl-CoA; L-Tryptophan; Anthranilate; 2-Oxoadipate; L-Kynurenine; Indolepyruvate; Acetoacetyl-CoA; Tryptamine; Indole; Glutaryl-CoA; 3-Hydroxyanthranilate; Indole-3-acetaldehyde; 5-Hydroxy-L-tryptophan; Serotonin; Crotonoyl-CoA; Indole-3-acetate; Indole-3-ethanol; N-Acetylserotonin; 7,8-Dihydroxykynurenate; (S)-3-Hydroxybutanoyl-CoA; 7,8-Dihydro-7,8-dihydroxykynurenate; 4-(2-Aminophenyl)-2,4-dioxobutanoate; Melatonin; 4-Hydroxy-2-quinolinecarboxylic acid; 2-Aminophenol; 2-Aminophenoxazin-3-one; N-Acetylisatin; 2-Aminomuconate; N-Acetylindoxyl; Xanthurenic acid; (Indol-3-yl)acetamide; L-Formylkynurenine; 2,3-Dihydroxyindole; Indole-3-acetaldehyde oxime; 3-Indoleacetonitrile; 3-Hydroxy-L-kynurenine; (Indol-3-yl)glycolaldehyde; gamma-Oxalocrotonate; 2-Formylaminobenzaldehyde; Quinolinate; 2-Aminomuconate semialdehyde; 2-Amino-3-carboxymuconate semialdehyde; 5-Hydroxyindoleacetaldehyde; 5-Hydroxyindoleacetate; 3-Hydroxykynurenamine; 4,8-Dihydroxyquinoline; 5-Hydroxykynurenamine; 4,6-Dihydroxyquinoline; Cinnavalininate; 5-(3'-Carboxy-3'-oxopropenyl)-4,6-dihydroxypicolinate; Formyl-N-acetyl-5-methoxykynurenamine; 6-Hydroxymelatonin; 3-Methylindolepyruvate; 4-(2-Amino-3-hydroxyphenyl)-2,4-dioxobutanoate; 5-Hydroxyindolepyruvate; Formyl-5-hydroxykynurenamine; 5-Hydroxy-N-formylkynurenine; 5-Hydroxykynurenine; 4-(2-Amino-5-hydroxyphenyl)-2,4-dioxobutanoate; Formylanthranilate; 5-(2'-Formylethyl)-4,6-dihydroxypicolinate; 5-(2'-Carboxyethyl)-4,6-dihydroxypicolinate; 5-(3'-Carboxy-3'-oxopropyl)-4,6-dihydroxypicolinate; Indoxyl; 5-Methoxytryptamine; 5-Methoxyindoleacetate; 6-Hydroxykynurenate; 8-Methoxykynurenate; 3-Methoxyanthranilate; 5-Hydroxyindoleacetylglycine; 3-Methyldioxyindole; 2-Formaminobenzoylacetate; Glucobrassicin; N-Methylserotonin; N-Methyltryptamine; Skatole; Picolinic acid; Indolylmethylthiohydroximate; Indolylmethyl-desulfoglucosinolate; S-(Indolylmethylthiohydroximoyl)-L-cysteine; N-Hydroxyl-tryptamine; (R)-(Indol-3-yl)lactate; 2-Oxoindole-3-acetate; Didemethylasterriquinone D

## Related pathways
Glycolysis / Gluconeogenesis; Benzoate degradation; Phenylalanine, tyrosine and tryptophan biosynthesis; Aminobenzoate degradation; Nicotinate and nicotinamide metabolism
